Porphyrin and chlorophyll metabolism in Bacillus cereus ATCC 14579
Subsystem of KBase model GCF_000007825.1, a genome-scale metabolic model of Bacillus cereus ATCC 14579. It holds 22 reactions and 18 genes.
The model file names no subsystems; reactions are grouped by the subsystem or pathway that their identifiers have in BiGG, VMH, KEGG or MetaCyc, so a group may be only a fragment of its pathway.

- 4 H+ + UroporphyrinogenI ⇌ 4 CO2 + CoproporphyrinogenI in the cytosol. Uroporphyrinogen I carboxy-lyase (EC 4.1.1.37), encoded by BC1068.
- 2 5-Aminolevulinate → 2 H2O + H+ + Porphobilinogen in the cytosol. 5-aminolevulinate hydro-lyase (adding 5-aminolevulinate and cyclizing; porphobilinogen-forming) (EC 4.2.1.24), encoded by BC4469.
- H2O + 4 Porphobilinogen → 4 NH3 + Hydroxymethylbilane in the cytosol. porphobilinogen:(4-[2-carboxyethyl]-3-[carboxymethyl]pyrrol-2-yl)methyltransferase (hydrolysing) (EC 2.5.1.61, 4.3.1.8), encoded by BC4471.
- Hydroxymethylbilane ⇌ H2O + UroporphyrinogenIII in the cytosol. Hydroxymethylbilane hydro-lyase(cyclizing) (EC 4.2.1.75), encoded by BC4470 and BC2134.
- 4 H+ + UroporphyrinogenIII ⇌ 4 CO2 + CoproporphyrinogenIII in the cytosol. Uroporphyrinogen-III carboxy-lyase (EC 4.1.1.37), encoded by BC1068.
- 2 S-Adenosyl-L-methionine + CoproporphyrinogenIII ⇌ 2 CO2 + 2 L-Methionine + ProtoporphyrinogenIX + 2 5'-Deoxyadenosine in the cytosol. coproporphyrinogen-III:S-adenosyl-L-methionine oxidoreductase(decarboxylating) (EC 1.3.98.3, 1.3.99.22), encoded by BC0889.
- O2 + 2 H+ + CoproporphyrinogenIII ⇌ 2 H2O + 2 CO2 + ProtoporphyrinogenIX in the cytosol. Coproporphyrinogen:oxygen oxidoreductase(decarboxylating) (EC 1.3.3.3), encoded by BC4315.
- 3 O2 + 2 ProtoporphyrinogenIX ⇌ 6 H2O + 2 Protoporphyrin in the cytosol. Protoporphyrinogen-IX:oxygen oxidoreductase (EC 1.3.3.4), encoded by BC1070 and BC2354.
- Protoporphyrin + Fe2+ ⇌ Heme + 2 H+ in the cytosol. protoheme ferro-lyase (protoporphyrin-forming) (EC 4.99.1.1), encoded by BC1069 and BC1154.
- H2O + Heme + Farnesyldiphosphate ⇌ PPi + H+ + hemeO in the cytosol. protoheme IX farnesyltransferase (EC 2.5.1.-), encoded by BC3945.
- 5-Aminolevulinate ⇌ L-Glutamate1-semialdehyde in the cytosol. (S)-4-Amino-5-oxopentanoate 4,5-aminomutase (EC 5.4.3.8), encoded by BC0512 and BC4468.
- NADPH + H+ + L-Glutamyl-tRNA-Glu ⇌ NADP + L-Glutamate1-semialdehyde + tRNA-Glu in the cytosol. L-glutamate-semialdehyde: NADP+ oxidoreductase(L-glutamyl-tRNA(Glu)-forming) (EC 1.2.1.70), encoded by BC4473.
- ATP + L-Glutamate + tRNA-Glu → PPi + AMP + H+ + L-Glutamyl-tRNA-Glu in the cytosol. L-Glutamate:tRNA(Glu) ligase (AMP-forming) (EC 6.1.1.17, 6.1.1.24), encoded by BC0108.
- O2 + 4 H+ + 4 Fe2+ ⇌ 2 H2O + 4 fe3 in the cytosol. Fe(II):oxygen oxidoreductase (EC 1.16.3.1), encoded by BC2011 and BC5044.
- Nicotinate ribonucleotide + Dimethylbenzimidazole → H+ + Niacin + alpha-Ribazole 5'-phosphate in the cytosol. Nicotinate-nucleotide:dimethylbenzimidazole phospho-D-ribosyltransferase (EC 2.4.2.21), no gene assigned.
- H2O + alpha-Ribazole 5'-phosphate → Phosphate + alpha-Ribazole in the cytosol. alpha-ribazole 5-phosphate phosphatase (EC 3.1.3.73), no gene assigned.
- alpha-Ribazole + Adenosylcobinamide-GDP → H+ + GMP + Calomide in the cytosol. Adenosylcobalamin 5'-phosphate synthase (EC 2.7.8.26), no gene assigned.
- NAD + Precorrin 2 → NADH + 2 H+ + Sirohydrochlorin in the cytosol. S-Adenosyl-L-methionine:uroporphyrin-III C-methyltransferase (EC 1.3.1.76), no gene assigned.
- Sirohydrochlorin + Fe2+ → 2 H+ + Siroheme in the cytosol. S-Adenosyl-L-methionine:uroporphyrin-III C-methyltransferase (EC 4.99.1.4), no gene assigned.
- ATP + H+ + Cobinamide → Triphosphate + Adenosyl cobinamide in the cytosol. ATP:cobinamide Cobeta-adenosyltransferase (EC 2.5.1.17), no gene assigned.
- ATP + Adenosyl cobinamide → ADP + H+ + Adenosyl cobinamide phosphate in the cytosol. Adenosyl cobinamide kinase (EC 2.7.1.156), no gene assigned.
- GTP + Adenosyl cobinamide phosphate → PPi + H+ + Adenosylcobinamide-GDP in the cytosol. Adenosyl cobinamide phosphate guanyltransferase (EC 2.7.7.62), no gene assigned.

Genes: BC1068, BC4471, BC4470, BC2134, BC0108, BC4469, BC0512, BC4468, BC0889, BC3945, BC4315, BC1070, BC2354, BC2011, BC5044, BC4473, BC1069, BC1154